One subsystem of AGORA2 Blautia torques ERR1022357, a genome-scale metabolic model of Blautia torques ERR1022357, version 2.01: 5 reactions and 3 genes.

- Coproporphyrinogen III + 2 H+ + O2 -> 2 CO2 + 2 H2O + Protoporphyrinogen IX in the cytosol. Coproporphyrinogen Oxidase (O2 Required) (EC 1.3.3.3), encoded by ERR1022357.contigs.RAST.CDS.2154.
- L-Glutamate 1-semialdehyde <-> 5-Amino-4-oxopentanoate in the cytosol. glutamate-1-semialdehyde aminotransferase (EC 5.4.3.8), no gene assigned.
- 2 5-Amino-4-oxopentanoate -> 2 H2O + H+ + Porphobilinogen in the cytosol. Porphobilinogen Synthase (EC 4.2.1.24), no gene assigned.
- H2O + 4 Porphobilinogen -> Hydroxymethylbilane + 4 Ammonium in the cytosol. Hydroxymethylbilane Synthase (EC 2.5.1.61, 4.3.1.8), encoded by ERR1022357.contigs.RAST.CDS.1193.
- Hydroxymethylbilane -> H2O + Uroporphyrinogen III in the cytosol. Uroporphyrinogen-Iii Synthase (EC 4.2.1.75), encoded by ERR1022357.contigs.RAST.CDS.1194.

Subsystem: Heme synthesis